Pantothenate and CoA biosynthesis in Syntrophobotulus glycolicus (strain DSM 8271 / FlGlyR)
Subsystem of Path2Models BMID000000141320, a genome-scale metabolic model of Syntrophobotulus glycolicus (strain DSM 8271 / FlGlyR). It holds 23 reactions and 39 genes.
The model assigns no subsystems; reactions are grouped by the KEGG pathway of their KEGG reaction, so a group may be only a fragment of its pathway. Arrows are two-way because the pipeline did not curate directions.

reaction | equation | compartment | EC | gene rule | PMID
MNXR392_i: pyruvate:pyruvate acetaldehydetransferase (decarboxylating) | H(+) + 2 pyruvate <=> CO(2) + 2-acetyllactate | intracellular | 2.2.1.6, 4.1.3.18 | Sgly_2111 or Sgly_2112 or Sgly_2157 or Sgly_2158 or MetaCyc_GHJ4_2143_MONOMER or MetaCyc_GHJ4_2144_MONOMER or MetaCyc_GHJ4_2194_MONOMER or MetaCyc_GHJ4_2195_MONOMER or MetaCyc_GHJ4_3156_MONOMER | -
MNXR3145_i: 2,3-Dihydroxy-3-methylbutanoate:NADP+ oxidoreductase (isomerizing) | H(+) + 2-acetyllactate + NADPH <=> NADP(+) + 2,3-dihydroxy-3-methylbutanoate | intracellular | 1.1.1.86 | Sgly_2156 or MetaCyc_GHJ4_2193_MONOMER | -
MNXR1535_i: 2,3-Dihydroxy-3-methylbutanoate hydro-lyase | 2,3-dihydroxy-3-methylbutanoate <=> H2O + 3-methyl-2-oxobutanoate | intracellular | 4.2.1.9 | Sgly_2159 or MetaCyc_GHJ4_2196_MONOMER | -
MNXR32586_i: L-Valine:2-oxoglutarate aminotransferase | 3-methyl-2-oxobutanoate + L-glutamate <=> L-valine zwitterion + 2-oxoglutarate | intracellular | 2.6.1.42, 2.6.1.6 | Sgly_2160 or Sgly_2865 or MetaCyc_GHJ4_2197_MONOMER | -
MNXR3626_i: 5,10-Methylenetetrahydrofolate:3-methyl-2-oxobutanoate hydroxymethyltransferase | (6R)-5,10-methylenetetrahydrofolate + H2O + 3-methyl-2-oxobutanoate <=> (6S)-5,6,7,8-tetrahydrofolate + 2-dehydropantoate | intracellular | 2.1.2.11 | Sgly_2069 or MetaCyc_GHJ4_2100_MONOMER | -
MNXR1788_i: (R)-Pantoate:NADP+ 2-oxidoreductase | H(+) + NADPH + 2-dehydropantoate <=> NADP(+) + (R)-pantoate | intracellular | 1.1.1.169 | Sgly_1634 or MetaCyc_GHJ4_1660_MONOMER | -
MNXR1810_i: 5,6-Dihydrouracil:NADP+ oxidoreductase | H(+) + uracil + NADPH <=> NADP(+) + 5,6-dihydrouracil | intracellular | 1.3.1.1, 1.3.1.2 | MetaCyc_GHJ4_1405_MONOMER | -
MNXR1580_i: 5,6-Dihydrouracil amidohydrolase | H2O + 5,6-dihydrouracil <=> H(+) + N-carbamoyl-beta-alaninate | intracellular | 3.5.2.2 | Sgly_1378 or MetaCyc_GHJ4_1799_MONOMER or MetaCyc_GHJ4_1404_MONOMER | -
MNXR5290_i: N-Carbamoyl-beta-alanine amidohydrolase | 2 H(+) + H2O + N-carbamoyl-beta-alaninate <=> CO(2) + beta-alanine zwitterion + NH4(+) | intracellular | 3.5.1.6 | MetaCyc_GHJ4_694_MONOMER | -
MNXR4088_i: (R)-Pantoate:beta-alanine ligase (AMP-forming) | H(+) + diphosphate(3-) + AMP + (R)-pantothenate <=> beta-alanine zwitterion + ATP + (R)-pantoate | intracellular | 6.3.2.1 | Sgly_0219 or MetaCyc_GHJ4_225_MONOMER | -
MNXR855_i: L-aspartate 1-carboxy-lyase (beta-alanine-forming) | H(+) + L-aspartate(1-) <=> CO(2) + beta-alanine zwitterion | intracellular | 4.1.1.11, 4.1.1.15 | Sgly_0220 or MetaCyc_GHJ4_226_MONOMER | -
MNXR6078_i: Pantothenate amidohydrolase | H2O + (R)-pantothenate <=> beta-alanine zwitterion + (R)-pantoate | intracellular | 3.5.1.22 | Sgly_0219 | -
MNXR4382_i: N-[(R)-4'-Phosphopantothenoyl]-L-cysteine carboxy-lyase | H(+) + N-[(R)-4-phosphonatopantothenoyl]-L-cysteinate <=> CO(2) + D-pantetheine 4'-phosphate | intracellular | 4.1.1.36 | Sgly_0694 or MetaCyc_GHJ4_720_MONOMER | -
MNXR5843_i: ATP:pantothenate 4'-phosphotransferase | H(+) + D-pantetheine 4'-phosphate + ADP <=> pantetheine + ATP | intracellular | 2.7.1.33, 2.7.1.34 | Sgly_0224 | -
MNXR4514_i: ATP:pantetheine-4'-phosphate adenylyltransferase | H(+) + ATP + D-pantetheine 4'-phosphate <=> diphosphate(3-) + 3'-dephospho-CoA(2-) | intracellular | 2.7.7.3 | Sgly_1744 or MetaCyc_GHJ4_1772_MONOMER | -
MNXR1772_i: ATP:dephospho-CoA 3'-phosphotransferase | H(+) + CoA + ADP <=> ATP + 3'-dephospho-CoA(2-) | intracellular | 2.7.1.24 | Sgly_2164 or MetaCyc_GHJ4_2201_MONOMER | -
MNXR1773_i: Dephospho-CoA nucleotidohydrolase | H2O + 3'-dephospho-CoA(2-) <=> 2 H(+) + AMP + D-pantetheine 4'-phosphate | intracellular | 3.6.1.9 | Sgly_1744 | -
MNXR35616_i: [Acyl-carrier-protein] 4'-pantetheine-phosphohydrolase | H2O + holo-[acyl-carrier protein] <=> apo-[acyl-carrier protein] + D-pantetheine 4'-phosphate | intracellular | 3.1.4.14 | - | -
MNXR35618_i: CoA:apo-[acyl-carrier-protein] pantetheinephosphotransferase | CoA + apo-[acyl-carrier protein] <=> adenosine 3',5'-bisphosphate + holo-[acyl-carrier protein] | intracellular | 2.7.8.-, 2.7.8.7 | Sgly_2705 or MetaCyc_GHJ4_2768_MONOMER | -
MNXR4401_i: (R)-4'-Phosphopantothenate:L-cysteine ligase | H(+) + diphosphate(3-) + AMP + N-[(R)-4-phosphonatopantothenoyl]-L-cysteinate <=> ATP + (R)-4'-phosphopantothenate + L-cysteine zwitterion | intracellular | 6.3.2.5 | Sgly_0694 | -
MNXR4400_i: (R)-4'-Phosphopantothenate:L-cysteine ligase | (R)-4'-phosphopantothenate + L-cysteine zwitterion + CTP(3-) <=> H(+) + diphosphate(3-) + CMP + N-[(R)-4-phosphonatopantothenoyl]-L-cysteinate | intracellular | 6.3.2.5 | Sgly_0694 or MetaCyc_GHJ4_720_MONOMER | -
MNXR15661_i: ATP:pantothenate 4'-phosphotransferase | H(+) + N-[(R)-4-phosphonatopantothenoyl]-L-cysteinate + ADP <=> ATP + N-[(R)-pantothenoyl]-L-cysteinate | intracellular | 2.7.1.33 | Sgly_0224 | -
MNXR4362_i: ATP:pantothenate 4'-phosphotransferase | H(+) + (R)-4'-phosphopantothenate + ADP <=> ATP + (R)-pantothenate | intracellular | 2.7.1.33 | Sgly_0224 or MetaCyc_GHJ4_230_MONOMER | -